One subsystem of Path2Models BMID000000140704, a genome-scale metabolic model of Mycobacterium sp. (strain MCS): 24 reactions and 24 genes.
The model assigns no subsystems; reactions are grouped by the KEGG pathway of their KEGG reaction, so a group may be only a fragment of its pathway. Arrows are two-way because the pipeline did not curate directions.

1. dihydrofolate:NAD+ oxidoreductase, EC 1.5.1.3
   H(+) + NADH(2-) + folate <=> dihydrofolate(2-) + NAD(+)  (intracellular)
   Genes: Mmcs_2113
   KEGG R02235

2. 5,6,7,8-tetrahydrofolate:NAD+ oxidoreductase, EC 1.5.1.3
   H(+) + NADH(2-) + dihydrofolate(2-) <=> (6S)-5,6,7,8-tetrahydrofolate + NAD(+)  (intracellular)
   Genes: Mmcs_2113
   KEGG R00936

3. 5,6,7,8-tetrahydrofolate:NAD+ oxidoreductase, EC 1.5.1.3
   2 H(+) + 2 NADH(2-) + folate <=> (6S)-5,6,7,8-tetrahydrofolate + 2 NAD(+)  (intracellular)
   Genes: Mmcs_2113
   KEGG R00937

4. 5,6,7,8-tetrahydrofolate:NADP+ oxidoreductase, EC 1.5.1.3
   H(+) + dihydrofolate(2-) + NADPH <=> NADP(+) + (6S)-5,6,7,8-tetrahydrofolate  (intracellular)
   Genes: Mmcs_2113 or MetaCyc_GHQ8_2127_MONOMER
   KEGG R00939

5. dihydrofolate:NADP+ oxidoreductase, EC 1.5.1.3
   H(+) + NADPH + folate <=> dihydrofolate(2-) + NADP(+)  (intracellular)
   Genes: Mmcs_2113
   KEGG R02236

6. 7,8-dihydropteroate:L-glutamate ligase (ADP-forming), EC 6.3.2.12, 6.3.2.17
   H(+) + dihydrofolate(2-) + ADP + phosphate <=> ATP + L-glutamate + 7,8-dihydropteroate  (intracellular)
   Genes: Mmcs_3557 or MetaCyc_GHQ8_3589_MONOMER
   KEGG R02237

7. 2-amino-4-hydroxy-6-hydroxymethyl-7,8-dihydropteridine-diphosphate:4-aminobenzoate 2-amino-4-hydroxydihydropteridine-6-methenyltransferase, EC 2.5.1.15
   2-Amino-4-hydroxy-6-hydroxymethyl-7,8-dihydropteridine diphosphate + 4-aminobenzoate <=> diphosphate(3-) + 7,8-dihydropteroate  (intracellular)
   Genes: Mmcs_4006 or Mmcs_4768 or MetaCyc_GHQ8_4048_MONOMER or MetaCyc_GHQ8_4820_MONOMER
   KEGG R03067

8. 2-amino-4-hydroxy-6-hydroxymethyl-7,8-dihydropteridine:4-aminobenzoate 2-amino-4-hydroxydihydropteridine-6-methenyltransferase, EC 2.5.1.15
   H2O + 7,8-dihydropteroate <=> 4-aminobenzoate + 2-amino-6-(hydroxymethyl)-7,8-dihydropteridin-4-ol  (intracellular)
   Genes: Mmcs_4006 or Mmcs_4768
   KEGG R03066

9. ATP:2-amino-4-hydroxy-6-hydroxymethyl-7,8-dihydropteridine 6'-pyrophosphotransferase, EC 2.7.6.3
   H(+) + 2-Amino-4-hydroxy-6-hydroxymethyl-7,8-dihydropteridine diphosphate + AMP <=> ATP + 2-amino-6-(hydroxymethyl)-7,8-dihydropteridin-4-ol  (intracellular)
   Genes: Mmcs_4766 or MetaCyc_GHQ8_4818_MONOMER
   KEGG R03503

10. 2-amino-4-hydroxy-6-(D-erythro-1,2,3-trihydroxypropyl)-7,8-dihydropteridine glycolaldehyde-lyase, EC 4.1.2.25
   7,8-dihydroneopterin <=> glycolaldehyde + 2-amino-6-(hydroxymethyl)-7,8-dihydropteridin-4-ol  (intracellular)
   Genes: Mmcs_4767 or MetaCyc_GHQ8_4819_MONOMER
   KEGG R03504

11. 4-amino-4-deoxychorismate pyruvate-lyase, EC 4.1.3.38
   H(+) + pyruvate + 4-aminobenzoate <=> 4-amino-4-deoxychorismate(1-)  (intracellular)
   Genes: Mmcs_4535 or MetaCyc_GHQ8_2366_MONOMER or MetaCyc_GHQ8_4586_MONOMER
   KEGG R05553

12. chorismate:L-glutamine aminotransferase, EC 2.6.1.85
   chorismate(2-) + L-glutamine zwitterion <=> 4-amino-4-deoxychorismate(1-) + L-glutamate  (intracellular)
   Genes: Mmcs_0014 or Mmcs_4272 or MetaCyc_GHQ8_2268_MONOMER or MetaCyc_GHQ8_3272_MONOMER or MetaCyc_GHQ8_4316_MONOMER
   KEGG R01716

13. Tetrahydrofolyl-[Glu](n):L-glutamate gamma-ligase (ADP-forming), EC 6.3.2.17
   Tetrahydrofolyl-[Glu](n) + ATP + L-glutamate <=> Tetrahydrofolyl-[Glu](n) + ADP + phosphate  (intracellular)
   Genes: Mmcs_3557
   KEGG R04241

14. Tetrahydrofolate:L-glutamate gamma-ligase (ADP-forming), EC 6.3.2.17
   ATP + (6S)-5,6,7,8-tetrahydrofolate + L-glutamate <=> a tetrahydrofolate-glutamate + ADP + phosphate  (intracellular)
   Genes: Mmcs_3557
   KEGG R00942

15. GTP 8,9-lyase (cyclic pyranopterin monophosphate-forming), EC 4.1.99.18
   H2O + GTP <=> diphosphate(3-) + cyclic pyranopterin monophosphate hydrate  (intracellular)
   Genes: Mmcs_4477 or Mmcs_4482
   KEGG R09394

16. R09395
   cyclic pyranopterin monophosphate hydrate + 2 a sulfur acceptor <=> Molybdopterin  (intracellular)
   Genes: Mmcs_4480
   KEGG R09395

17. R04638, EC 3.6.1.-, 3.6.1.n4
   H2O + 7,8-dihydroneopterin 3'-triphosphate(4-) <=> H(+) + diphosphate(3-) + 7,8-dihydroneopterin 3'-phosphate(2-)  (intracellular)
   KEGG R04638

18. R04621, EC 3.6.1.-
   phosphate + 7,8-dihydroneopterin <=> 7,8-dihydroneopterin 3'-phosphate(2-) + H2O  (intracellular)
   KEGG R04621

19. 5,6,7,8-tetrahydrofolate:NADP+ oxidoreductase, EC 1.5.1.3
   2 H(+) + 2 NADPH + folate <=> 2 NADP(+) + (6S)-5,6,7,8-tetrahydrofolate  (intracellular)
   Genes: Mmcs_2113
   KEGG R00940

20. 7-aminomethyl-7-carbaguanine:NADP+ oxidoreductase, EC 1.7.1.13
   3 H(+) + 7-cyano-7-deazaguanine + 2 NADPH <=> 7-ammoniomethyl-7-deazaguanine + 2 NADP(+)  (intracellular)
   KEGG R07605

21. 2-Amino-4-hydroxy-6-(erythro-1,2,3-trihydroxypropyl) dihydropteridine triphosphate hydrolase, EC 3.5.4.16
   H(+) + H2O + 7,8-dihydroneopterin 3'-triphosphate(4-) <=> 2,5-Diamino-6-(5'-triphosphoryl-3',4'-trihydroxy-2'-oxopentyl)- amino-4-oxopyrimidine  (intracellular)
   Genes: Mmcs_4769
   KEGG R04639

22. 2,5-Diaminopyrimidine nucleoside triphosphate mutase, EC 3.5.4.16
   H(+) + triaminopyrimidine triphosphate <=> 2,5-Diamino-6-(5'-triphosphoryl-3',4'-trihydroxy-2'-oxopentyl)- amino-4-oxopyrimidine  (intracellular)
   Genes: Mmcs_4769
   KEGG R05048

23. GTP 8,9-hydrolase, EC 3.5.4.16
   H(+) + H2O + GTP <=> Formamidopyrimidine nucleoside triphosphate  (intracellular)
   Genes: Mmcs_4769
   KEGG R00428

24. formamidopyrimidine nucleoside triphosphate amidohydrolase, EC 3.5.4.16
   H2O + Formamidopyrimidine nucleoside triphosphate <=> 2 H(+) + formate + triaminopyrimidine triphosphate  (intracellular)
   Genes: Mmcs_4769
   KEGG R05046

Genes: Mmcs_2113, MetaCyc_GHQ8_2127_MONOMER, Mmcs_0014, Mmcs_4272, MetaCyc_GHQ8_2268_MONOMER, MetaCyc_GHQ8_3272_MONOMER, MetaCyc_GHQ8_4316_MONOMER, Mmcs_4535, MetaCyc_GHQ8_2366_MONOMER, MetaCyc_GHQ8_4586_MONOMER, Mmcs_3557, MetaCyc_GHQ8_3589_MONOMER, Mmcs_4006, Mmcs_4768, MetaCyc_GHQ8_4048_MONOMER, MetaCyc_GHQ8_4820_MONOMER, Mmcs_4766, MetaCyc_GHQ8_4818_MONOMER, Mmcs_4767, MetaCyc_GHQ8_4819_MONOMER, Mmcs_4769, Mmcs_4477, Mmcs_4482, Mmcs_4480

Subsystem: Folate biosynthesis